Cardiolipin Biosynthesis CL(8:0/15:0/i-18:0/a-21:0) (PW316717)

Organism: Mus musculus
Category: Metabolic
Propagated by homology from PW233665

Summary
Cardiolipin (CL) is an important component of the inner mitochondrial membrane where it constitutes about 20% of the total lipid composition. It is essential for the optimal function of numerous enzymes that are involved in mitochondrial energy metabolism (Wikipedia). Cardiolipin biosynthesis occurs mainly in the mitochondria, but there also exists an alternative synthesis route for CDP-diacylglycerol that takes place in the endoplasmic reticulum. This second route may supplement this pathway. All membrane-localized enzymes are coloured dark green in the image. First, dihydroxyacetone phosphate (or glycerone phosphate) from glycolysis is used by the cytosolic enzyme glycerol-3-phosphate dehydrogenase [NAD(+)] to synthesize sn-glycerol 3-phosphate. Second, the mitochondrial outer membrane enzyme glycerol-3-phosphate acyltransferase esterifies an acyl-group to the sn-1 position of sn-glycerol 3-phosphate to form 1-acyl-sn-glycerol 3-phosphate (lysophosphatidic acid or LPA). Third, the enzyme 1-acyl-sn-glycerol-3-phosphate acyltransferase converts LPA into phosphatidic acid (PA or 1,2-diacyl-sn-glycerol 3-phosphate) by esterifying an acyl-group to the sn-2 position of the glycerol backbone. PA is then transferred to the inner mitochondrial membrane to continue cardiolipin synthesis. Fourth, magnesium-dependent phosphatidate cytidylyltransferase catalyzes the conversion of PA into CDP-diacylglycerol. Fifth, CDP-diacylglycerol--glycerol-3-phosphate 3-phosphatidyltransferase synthesizes phosphatidylglycerophosphate (PGP). Sixth, phosphatidylglycerophosphatase and protein-tyrosine phosphatase dephosphorylates PGP to form phosphatidylglycerol (PG). Last, cardiolipin synthase catalyzes the synthesis of cardiolipin by transferring a phosphatidyl group from a second CDP-diacylglycerol to PG. It requires a divalent metal cation cofactor.

Proteins
Glycerol-3-phosphate dehydrogenase [NAD(+)], cytoplasmic (Gpd1, P13707); Glycerol-3-phosphate dehydrogenase [NAD(+)], cytoplasmic (Gpd1, Q5DTS5); 1-Acyl-sn-glycerol-3-phosphate acyltransferase epsilon (Agpat5, Q9D1E8); 1-acyl-sn-glycerol-3-phosphate acyltransferase epsilon (Agpat5, Q8CGN6); Phosphatidate cytidylyltransferase 2 (Cds2, Q99L43); Phosphatidate cytidylyltransferase 2 (Cds2, Q6NSU1); CDP-diacylglycerol--glycerol-3-phosphate 3-phosphatidyltransferase, mitochondrial (Pgs1, Q8BHF7); CDP-diacylglycerol--glycerol-3-phosphate 3-phosphatidyltransferase, mitochondrial (Pgs1, Q8R4R7); Phosphatidylglycerophosphatase and protein-tyrosine phosphatase 1 (Ptpmt1, Q66GT5); Phosphatidylglycerophosphatase and protein-tyrosine phosphatase 1 (Ptpmt1, Q9D622); Glycerol-3-phosphate acyltransferase; Cardiolipin synthase

Genes in the diagram
Gpam, Crls1

Metabolites
CDP-DG(i-18:0/a-21:0); Coenzyme A; Cytidine monophosphate; Cytidine triphosphate; Dihydroxyacetone phosphate; Glycerol 3-phosphate; Hydrogen Ion; LysoPA(8:0/0:0); NAD; NADH; Octanoyl-CoA; PA(8:0/15:0); Pentadecanoyl-CoA; PG(16:0/16:0); Phosphate; Pyrophosphate; Water

Reactions among these elements
1. Dihydroxyacetone phosphate + NADH => Glycerol 3-phosphate + NAD; enzyme: Glycerol-3-phosphate dehydrogenase [NAD(+)], cytoplasmic (Gpd1)
2. Octanoyl-CoA + Glycerol 3-phosphate => Coenzyme A + LysoPA(8:0/0:0); enzyme: Glycerol-3-phosphate acyltransferase (Gpam)
3. LysoPA(8:0/0:0) + Pentadecanoyl-CoA => Coenzyme A + PA(8:0/15:0); enzyme: 1-Acyl-sn-glycerol-3-phosphate acyltransferase epsilon